C_scindens_ATCC35704 (cumbof/muODE): L-lysine biosynthesis I
Organism: an organism or community that the file does not name
8 reactions and 10 genes.

1. ATP:L-aspartate 4-phosphotransferase (rxn00337_c0), EC 2.7.2.4
   ATP + L-Aspartate ⇌ ADP + 4-Phospho-L-aspartate  (cytosol)
   Genes: CP036170_1_25 or CP036170_1_2998

2. L-Aspartate-4-semialdehyde:NADP+ oxidoreductase (phosphorylating) (rxn01643_c0), EC 1.2.1.11
   Phosphate + NADP + L-Aspartate4-semialdehyde ⇌ H+ + NADPH + 4-Phospho-L-aspartate  (cytosol)
   Genes: CP036170_1_3163

3. L-Aspartate-4-semialdehyde hydro-lyase (adding pyruvate and cyclizing) (rxn01644_c0), EC 4.3.3.7
   Pyruvate + L-Aspartate4-semialdehyde → H2O + H+ + (2S,4S)-4-Hydroxy-2,3,4,5-tetrahydrodipicolinate  (cytosol)
   Genes: CP036170_1_37

4. 2,3,4,5-Tetrahydrodipicolinate:NAD+ oxidoreductase (rxn02928_c0), EC 1.17.1.8
   H+ + NADH + (2S,4S)-4-Hydroxy-2,3,4,5-tetrahydrodipicolinate → H2O + NAD + tetrahydrodipicolinate  (cytosol)
   Genes: CP036170_1_340 or CP036170_1_36

5. 2,3,4,5-Tetrahydrodipicolinate:NADP+ oxidoreductase (rxn02929_c0), EC 1.17.1.8
   H+ + NADPH + (2S,4S)-4-Hydroxy-2,3,4,5-tetrahydrodipicolinate → H2O + NADP + tetrahydrodipicolinate  (cytosol)
   Genes: CP036170_1_340 or CP036170_1_36

6. LL-2,6-Diaminoheptanedioate 2-epimerase (rxn01974_c0), EC 5.1.1.7
   LL-2,6-Diaminopimelate ⇌ meso-2,6-Diaminopimelate  (cytosol)
   Genes: CP036170_1_1608 or CP036170_1_2135

7. meso-2,6-diaminoheptanedioate carboxy-lyase (L-lysine-forming) (rxn00313_c0), EC 4.1.1.20
   H+ + meso-2,6-Diaminopimelate → CO2 + L-Lysine  (cytosol)

8. N-Succinyl-L-2,6-diaminoheptanedioate:2-oxoglutarate amino-transferase (rxn03087_c0), EC 2.6.1.17
   2-Oxoglutarate + N-Succinyl-L-2,6-diaminopimelate ⇌ L-Glutamate + N-Succinyl-L-2-amino-6-oxopimelate  (cytosol)
   Genes: CP036170_1_2250 or CP036170_1_2788